Galactose metabolism in Streptococcus agalactiae A909
Subsystem of AGORA 1.03 Streptococcus agalactiae A909, a genome-scale metabolic model of Streptococcus agalactiae A909. It holds 8 reactions and 12 genes.

1. 2-dehydro-3-deoxy-6-phosphogalactonate aldolase, EC 4.1.2.21, 4.1.2.55
   2-Dehydro-3-deoxy-D-galactonate 6-phosphate <=> Glyceraldehyde 3-phosphate + pyruvate  (cytosol)
   Genes: g.352.peg.979

2. Tagatose-bisphosphate aldolase, EC 4.1.2.40
   D-Tagatose 1,6-biphosphate <=> Dihydroxyacetone phosphate + Glyceraldehyde 3-phosphate  (cytosol)
   Genes: g.352.peg.150

3. galactose-6-phosphate isomerase
   6-Phospho-D-galactose <=> D-Tagatose 6-phosphate  (cytosol)
   Genes: g.352.peg.690 or g.352.peg.740

4. Galactokinase
   ATP + D-Galactose => ADP + (2R,3R,4S,5R,6R)-3,4,5-trihydroxy-6-(hydroxymethyl)oxan-2-yl phosphate + H+  (cytosol)
   Genes: g.352.peg.1251 or g.352.peg.1848

5. Galactose-1-Phosphate Uridylyltransferase, EC 2.7.7.10, 2.7.7.64
   (2R,3R,4S,5R,6R)-3,4,5-trihydroxy-6-(hydroxymethyl)oxan-2-yl phosphate + H+ + UTP <=> Diphosphate + UDP-D-galactose(2-)  (cytosol)
   Genes: g.352.peg.437 or g.352.peg.1693

6. UDPglucose 4-Epimerase, EC 5.1.3.2
   UDPglucose <=> UDP-D-galactose(2-)  (cytosol)
   Genes: g.352.peg.716 or g.352.peg.182 or g.352.peg.1042

7. UDPglucose-Hexose-1-Phosphate Uridylyltransferase, EC 2.7.7.12
   (2R,3R,4S,5R,6R)-3,4,5-trihydroxy-6-(hydroxymethyl)oxan-2-yl phosphate + UDPglucose <=> D-Glucose 1-phosphate + UDP-D-galactose(2-)  (cytosol)

8. UTP-Glucose-1-Phosphate Uridylyltransferase
   D-Glucose 1-phosphate + H+ + UTP <=> Diphosphate + UDPglucose  (cytosol)
   Genes: g.352.peg.1241